Path2Models BMID000000140900: Glyoxylate and dicarboxylate metabolism
Organism: Hyphomicrobium denitrificans (strain ATCC 51888 / DSM 1869 / NCIB 11706 / TK 0415)
40 reactions and 76 genes.
The model assigns no subsystems; reactions are grouped by the KEGG pathway of their KEGG reaction, so a group may be only a fragment of its pathway. Arrows are two-way because the pipeline did not curate directions.

1. isocitrate hydro-lyase (cis-aconitate-forming) (MNXR30609_i), EC 4.2.1.3
   H2O + cis-aconitate(3-) ⇌ isocitrate(3-)  (intracellular)
   Genes: Hden_3253

2. isocitrate glyoxylate-lyase (succinate-forming) (MNXR31733_i), EC 4.1.3.1
   isocitrate(3-) ⇌ succinate(2-) + glyoxylate  (intracellular)
   Genes: Hden_2058

3. L-Serine:glyoxylate aminotransferase (MNXR5465_i), EC 2.6.1.45
   L-serine + glyoxylate ⇌ glycine + 3-hydroxypyruvate  (intracellular)
   Genes: Hden_0290 or Hden_3154 or Hden_0960 or MetaCyc_GIWL_3195_MONOMER

4. 5,10-Methylenetetrahydrofolate:glycine hydroxymethyltransferase (MNXR2619_i), EC 2.1.2.1
   (6R)-5,10-methylenetetrahydrofolate + H2O + glycine ⇌ L-serine + (6S)-5,6,7,8-tetrahydrofolate  (intracellular)
   Genes: Hden_0960 or Hden_0085 or Hden_0539 or Hden_2794 or MetaCyc_GIWL_971_MONOMER

5. glycine synthase (MNXR2758_i), EC 1.4.4.2, 1.8.1.4, 2.1.2.10
   glycine + (6S)-5,6,7,8-tetrahydrofolate + NAD(+) ⇌ NADH(2-) + CO(2) + NH4(+) + (6R)-5,10-methylenetetrahydrofolate  (intracellular)
   Genes: Hden_0696 or Hden_1299 or Hden_2793 or Hden_0085 or Hden_0539 or Hden_2794 or MetaCyc_GIWL_2831_MONOMER

6. Formate:NAD+ oxidoreductase (MNXR2200_i), EC 1.2.1.2
   formate + NAD(+) ⇌ NADH(2-) + CO(2)  (intracellular)
   Genes: Hden_0607 or Hden_2464 or Hden_2465 or Hden_2466 or Hden_2468 or MetaCyc_GIWL_2500_MONOMER

7. ethylmalonyl-CoA:NADP+ oxidoreductase (decarboxylating) (MNXR9230_i), EC 1.3.1.85
   CO(2) + crotonoyl-CoA(4-) + NADPH ⇌ (2S)-ethylmalonyl-CoA + NADP(+)  (intracellular)
   Genes: Hden_0216

8. (2S)-ethylmalonyl-CoA epimerase (MNXR61288_i), EC 5.1.99.1
   (2S)-ethylmalonyl-CoA ⇌ (S)-ethylmalonyl-CoA  (intracellular)
   Genes: Hden_1926

9. (2R)-ethylmalonyl-CoA CoA-carbonylmutase (MNXR37835_i)
   (S)-ethylmalonyl-CoA ⇌ methylsuccinyl-CoA  (intracellular)
   Genes: Hden_0218

10. methylsuccinyl-CoA:acceptor 2,3-oxidoreductase (MNXR61085_i)
   AH2 + mesaconyl-C1-CoA ⇌ methylsuccinyl-CoA + an oxidized electron acceptor  (intracellular)
   Genes: Hden_0214

11. glycolate:acceptor 2-oxidoreductase (MNXR56637_i), EC 1.1.99.14
   AH2 + glyoxylate ⇌ glycolate + an oxidized electron acceptor  (intracellular)
   Genes: Hden_2579 or Hden_2580 or Hden_2581 or Hden_3510

12. Glycolate:oxygen 2-oxidoreductase (MNXR2764_i), EC 1.1.3.-, 1.1.3.15
   hydrogen peroxide + glyoxylate ⇌ glycolate + dioxygen  (intracellular)
   Genes: Hden_2579 or Hden_2580 or Hden_2581 or Hden_3510

13. Glycolate:NAD+ oxidoreductase (MNXR2759_i), EC 1.1.1.26, 1.1.1.29, 1.1.1.79
   H(+) + NADH(2-) + glyoxylate ⇌ glycolate + NAD(+)  (intracellular)
   Genes: Hden_3510 or Hden_2579 or Hden_2580 or Hden_2581 or MetaCyc_GIWL_3556_MONOMER

14. 2-Phosphoglycolate phosphohydrolase (MNXR4193_i), EC 3.1.3.18
   H2O + 2-phosphonatoglycolate(3-) ⇌ glycolate + phosphate  (intracellular)
   Genes: Hden_1497 or Hden_1848 or MetaCyc_GIWL_1869_MONOMER

15. glycolate:NADP+ oxidoreductase (MNXR2760_i), EC 1.1.1.26, 1.1.1.79
   H(+) + NADPH + glyoxylate ⇌ glycolate + NADP(+)  (intracellular)
   Genes: Hden_2579 or Hden_2580 or Hden_2581 or Hden_3510

16. D-Glycerate:NADP+ 2-oxidoreductase (MNXR3016_i), EC 1.1.1.79, 1.1.1.81, 1.1.1.92
   H(+) + 3-hydroxypyruvate + NADPH ⇌ D-glycerate + NADP(+)  (intracellular)
   Genes: Hden_2642 or Hden_3510 or MetaCyc_GIWL_2677_MONOMER

17. D-Glycerate:NAD+ 2-oxidoreductase (MNXR2769_i), EC 1.1.1.26, 1.1.1.29, 1.1.1.79, 1.1.1.81
   H(+) + NADH(2-) + 3-hydroxypyruvate ⇌ D-glycerate + NAD(+)  (intracellular)
   Genes: Hden_2642 or Hden_3510 or MetaCyc_GIWL_289_MONOMER

18. (S)-malate:NAD+ oxidoreductase (MNXR3464_i), EC 1.1.1.299, 1.1.1.37, 1.1.1.38
   H(+) + NADH(2-) + oxaloacetate ⇌ NAD(+) + (S)-malate  (intracellular)
   Genes: Hden_3231

19. (S)-Malate:CoA ligase (ADP-forming) (MNXR9750_i), EC 6.2.1.9
   CoA + ATP + (S)-malate ⇌ (S)-malyl-CoA + ADP + phosphate  (intracellular)
   Genes: Hden_3151 or Hden_3152 or MetaCyc_GIWL_3193_MONOMER

20. (3S)-3-carboxy-3-hydroxypropanoyl-CoA glyoxylate-lyase (acetyl-CoA-forming) (MNXR7109_i), EC 4.1.3.24
   acetyl-CoA(4-) + glyoxylate ⇌ (S)-malyl-CoA  (intracellular)
   Genes: Hden_1659 or MetaCyc_GIWL_3194_MONOMER

21. acetyl-CoA:glyoxylate C-acetyltransferase (thioester-hydrolysing, carboxymethyl-forming) (MNXR3388_i), EC 2.3.3.9, 4.1.3.2
   H2O + acetyl-CoA(4-) + glyoxylate ⇌ H(+) + CoA + (S)-malate  (intracellular)
   Genes: MetaCyc_GIWL_2086_MONOMER

22. (R)-3-Hydroxybutanoyl-CoA:NADP+ oxidoreductase (MNXR11014_i), EC 1.1.1.36
   H(+) + acetoacetyl-CoA(4-) + NADPH ⇌ (R)-3-hydroxybutanoyl-CoA(4-) + NADP(+)  (intracellular)
   Genes: Hden_2770

23. (3R)-3-Hydroxybutanoyl-CoA hydro-lyase (MNXR154_i), EC 1.1.1.36, 4.2.1.55
   H2O + crotonoyl-CoA(4-) ⇌ (R)-3-hydroxybutanoyl-CoA(4-)  (intracellular)

24. hydrogen-peroxide:hydrogen-peroxide oxidoreductase (MNXR1045_i), EC 1.11.1.21, 1.11.1.6
   2 H2O + dioxygen ⇌ 2 hydrogen peroxide  (intracellular)
   Genes: Hden_0525 or Hden_2518 or Hden_2617 or MetaCyc_GIWL_2553_MONOMER

25. D-Ribulose 1,5-bisphosphate oxygenase (MNXR13127_i), EC 4.1.1.-, 4.1.1.39
   2 H(+) + 3-phospho-D-glycerate + 2-phosphonatoglycolate(3-) ⇌ D-ribulose 1,5-bisphosphate(4-) + dioxygen  (intracellular)
   Genes: Hden_2297 or Hden_2787

26. Formate:ferricytochrome-b1 oxidoreductase (MNXR59452_i), EC 1.2.2.1
   H(+) + CO(2) + ferrocytochrome b1 ⇌ formate + ferricytochrome b1  (intracellular)
   Genes: MetaCyc_GIWL_2500_MONOMER

27. N-Formyl-L-glutamate amidohydrolase (MNXR31971_i), EC 3.5.1.68
   formate + L-glutamate ⇌ N-formyl-L-glutamate(2-) + H2O  (intracellular)
   Genes: MetaCyc_GIWL_2684_MONOMER

28. 10-Formyltetrahydrofolate amidohydrolase (MNXR2317_i), EC 3.5.1.10
   H2O + 10-formyltetrahydrofolate(2-) ⇌ H(+) + formate + (6S)-5,6,7,8-tetrahydrofolate  (intracellular)

29. L-Glutamate:ammonia ligase (ADP-forming) (MNXR32767_i), EC 6.3.1.2
   H(+) + L-glutamine zwitterion + ADP + phosphate ⇌ NH4(+) + ATP + L-glutamate  (intracellular)
   Genes: Hden_0515 or Hden_0775 or Hden_0975 or Hden_1424 or Hden_2221 or Hden_0404 or MetaCyc_GIWL_986_MONOMER or MetaCyc_GIWL_2251_MONOMER or MetaCyc_GIWL_782_MONOMER

30. Glycine:2-oxoglutarate aminotransferase (MNXR33777_i), EC 2.6.1.4, 2.6.1.44
   2-oxoglutarate + glycine ⇌ glyoxylate + L-glutamate  (intracellular)
   Genes: Hden_0290 or Hden_3154

31. L-glutamate:ferredoxin oxidoreductase (transaminating) (MNXR35431_i), EC 1.4.7.1
   2 H(+) + 2 reduced ferredoxin + 2-oxoglutarate + L-glutamine zwitterion ⇌ 2 oxidized ferredoxin + 2 L-glutamate  (intracellular)
   Genes: MetaCyc_GIWL_520_MONOMER or MetaCyc_GIWL_785_MONOMER or MetaCyc_GIWL_2688_MONOMER

32. L-erythro-3-Methylmalyl-CoA glyoxylate-lyase (propanoyl-CoA-forming) (MNXR14704_i), EC 4.1.3.24
   glyoxylate + propionyl-CoA(4-) ⇌ (2R,3S)-β-methylmalyl-CoA  (intracellular)
   Genes: Hden_1659

33. R05076 (MNXR59771_i)
   H2O + mesaconyl-C1-CoA ⇌ (2R,3S)-β-methylmalyl-CoA  (intracellular)
   Genes: Hden_3241

34. hydroxypyruvate aldose-ketose-isomerase (MNXR3014_i), EC 5.3.1.22
   3-hydroxypyruvate ⇌ 2-hydroxy-3-oxopropanoate  (intracellular)
   Genes: Hden_2671 or MetaCyc_GIWL_2707_MONOMER

35. citrate hydro-lyase (cis-aconitate-forming) (MNXR443_i), EC 4.2.1.3, 4.2.1.4
   H2O + cis-aconitate(3-) ⇌ citrate  (intracellular)
   Genes: Hden_3253 or MetaCyc_GIWL_3296_MONOMER

36. acetyl-CoA:oxaloacetate C-acetyltransferase (thioester-hydrolysing) (MNXR1298_i), EC 2.3.3.1, 2.3.3.3, 4.1.3.7
   H2O + acetyl-CoA(4-) + oxaloacetate ⇌ H(+) + CoA + citrate  (intracellular)
   Genes: Hden_1904 or Hden_3153 or Hden_3242 or MetaCyc_GIWL_1928_MONOMER

37. Acetyl-CoA:acetyl-CoA C-acetyltransferase (MNXR341_i), EC 2.3.1.16, 2.3.1.9
   CoA + acetoacetyl-CoA(4-) ⇌ 2 acetyl-CoA(4-)  (intracellular)
   Genes: Hden_1404 or Hden_2771

38. (R)-Methylmalonyl-CoA CoA-carbonylmutase (MNXR3604_i), EC 5.4.99.2
   succinyl-CoA(5-) ⇌ (R)-methylmalonyl-CoA(5-)  (intracellular)
   Genes: Hden_2554 or Hden_2560

39. Methylmalonyl-CoA epimerase (MNXR3601_i), EC 5.1.99.1
   (R)-methylmalonyl-CoA(5-) ⇌ (S)-methylmalonyl-CoA(5-)  (intracellular)
   Genes: Hden_1926

40. Propanoyl-CoA:carbon-dioxide ligase (ADP-forming) (MNXR4384_i), EC 6.4.1.3
   H(+) + (S)-methylmalonyl-CoA(5-) + ADP + phosphate ⇌ ATP + bicarbonate + propionyl-CoA(4-)  (intracellular)
   Genes: Hden_1501 or Hden_2237